Cell wall biosynthesis in Streptococcus pneumoniae GA04375
Subsystem of AGORA2 Streptococcus pneumoniae GA04375, a genome-scale metabolic model of Streptococcus pneumoniae GA04375, version 2.01. It holds 52 reactions and 19 genes.

reaction | equation | compartment | EC | gene rule | PMID
CDPGLYCGPT: CDP-glycerol polyglycerophosphate glycerophosphotransferase | N-Acetyl-beta-D-mannosaminyl-1,4-N-acetyl-D- glucosaminyldiphosphoundecaprenol + 45 CDPglycerol ⇌ 45 CMP + 45 H+ + Prenol-45n teichoic acid | cytosol | - | - | -
ALAPGPL: D-alanine-polyphosphoribitol ligase | 45 D-alanine + 45 ATP + Prenol-45n teichoic acid → 45 AMP + 45 H2O + 45 Diphosphate + Prenol-45n teichoic acid-alanine substituted | cytosol | - | SPAR5_RS13235 and SPAR5_RS13225 and SPAR5_RS13230 and SPAR5_RS13220 | -
TECAAE: Teichoic acid D-alanine substituted export | Peptidoglycan polymer (n-1 subunits) + Prenol-45n teichoic acid-alanine substituted ⇌ glycerol teichoic acid (n=45), linked, D-ala substituted + Undecaprenyl phosphate | cytosol | - | - | -
ACGAMT: UDP-N-acetylglucosamine:undecaprenylphosphate N-acetylglucosamine -1-phosphate transferase | UDP-N-acetyl-alpha-D-glucosamine(2-) + Undecaprenyl phosphate → UMP + Undecaprenyl diphospho N-acetyl-glucosamine | cytosol | 2.7.8.33 | - | -
TECA4S: Minor teichoic acid synthesis (n=30) | H2O + 30 UDP-N-acetyl-D-galactosamine(2-) + 30 UDPglucose ⇌ minor teichoic acid (acetylgalactosamine glucose phosphate, n=30) + 30 UDP + 30 UMP | cytosol | - | - | -
PAPPT2: phospho-N-acetylmuramoyl-pentapeptide-transferase (gamma-glutamate) | UDP-N-acetylmuramoyl-L-alanyl-gamma-D-glutamyl-L-lysyl-D-alanyl-D-alanine + Undecaprenyl phosphate → Undecaprenyl-diphospho-N-acetylmuramoyl-L-alanyl-gamma-D-glutamyl-L-lysyl-D-alanyl-D-alanine + UMP | cytosol | 2.7.8.13 | SPAR5_RS04830 | -
UAGPT2: UDP-N-acetylglucosamine-N-acetylmuramyl-(pentapeptide)pyrophosphoryl-undecaprenol N-acetylglucosamine transferase | Undecaprenyl-diphospho-N-acetylmuramoyl-L-alanyl-gamma-D-glutamyl-L-lysyl-D-alanyl-D-alanine + UDP-N-acetyl-alpha-D-glucosamine(2-) → H+ + Undecaprenyl-diphospho-N-acetylmuramoyl-(N-acetylglucosamine)-L-alanyl-gamma-D-glutamyl-L-lysyl-D-alanyl-D-alanine + UDP | cytosol | 2.4.1.227 | SPAR5_RS06370 | -
GLNSP2: glutamine synthetase (uaaGgla) | ATP + Ammonium + Undecaprenyl-diphospho-N-acetylmuramoyl-(N-acetylglucosamine)-L-alanyl-gamma-D-glutamyl-L-lysyl-D-alanyl-D-alanine → ADP + H+ + phosphate + Undecaprenyl-diphospho-N-acetylmuramoyl-(N-acetylglucosamine)-L-alanyl-D-isoglutaminyl-L-lysyl-D-alanyl-D-alanine | cytosol | 6.3.1.2 | SPAR5_RS05530 | -
PAPPT3: phospho-N-acetylmuramoyl-pentapeptide-transferase (meso-2,6-diaminopimelate) | Undecaprenyl phosphate + UDP-N-acetylmuramoyl-L-alanyl-D-glutamyl-meso-2,6-diaminopimeloyl-D-alanyl-D-alanine → Undecaprenyl-diphospho-N-acetylmuramoyl-L-alanyl-D-glutamyl-meso-2,6-diaminopimeloyl-D-alanyl-D-alanine + UMP | cytosol | 2.7.8.13 | SPAR5_RS04830 | -
UAGPT3: UDP-N-acetylglucosamine-N-acetylmuramyl-(pentapeptide)pyrophosphoryl-undecaprenol N-acetylglucosamine transferase | UDP-N-acetyl-alpha-D-glucosamine(2-) + Undecaprenyl-diphospho-N-acetylmuramoyl-L-alanyl-D-glutamyl-meso-2,6-diaminopimeloyl-D-alanyl-D-alanine → H+ + Undecaprenyl-diphospho-N-acetylmuramoyl-(N-acetylglucosamine)-L-ala-D-glu-meso-2,6-diaminopimeloyl-D-ala-D-ala + UDP | cytosol | 2.4.1.227 | SPAR5_RS06370 | -
GLNSP3: glutamine synthetase (uaagmda) | ATP + Ammonium + Undecaprenyl-diphospho-N-acetylmuramoyl-(N-acetylglucosamine)-L-ala-D-glu-meso-2,6-diaminopimeloyl-D-ala-D-ala → ADP + H+ + phosphate + Undecaprenyl-diphospho-N-acetylmuramoyl-(N-acetylglucosamine)-L-alanyl-D-glutaminyl-meso-2,6-diaminopimeloyl-D-alanyl-D-alanine | cytosol | 6.3.1.2 | SPAR5_RS05530 | -
PEPGLY: Peptidoglycan subunit synthesis | Peptidoglycan polymer (n-1 subunits) + H+ + Undecaprenyl-diphospho-N-acetylmuramoyl-(N-acetylglucosamine)-L-ala-D-glu-meso-2,6-diaminopimeloyl-D-ala-D-ala → Peptidoglycan polymer (n subunits) + CO2 + Undecaprenyl diphosphate | cytosol | - | SPAR5_RS12845 or SPAR5_RS04955 or SPAR5_RS12325 | -
UDCPDP: undecaprenyl-diphosphatase | H2O + Undecaprenyl diphosphate → H+ + phosphate + Undecaprenyl phosphate | cytosol | 3.6.1.27 | - | -
TECAGE: Teichoic acid glucose substituted export | Peptidoglycan polymer (n-1 subunits) + Prenol-45n teichoic acid-glucose substituted ⇌ glycerol teichoic acid (n=45), linked, glucose substituted + Undecaprenyl phosphate | cytosol | - | - | -
TECAUE: Teichoic acid unsubstituted export | Peptidoglycan polymer (n-1 subunits) + Prenol-45n teichoic acid ⇌ glycerol teichoic acid (n=45), linked, unsubstituted + Undecaprenyl phosphate | cytosol | - | - | -
PGPGT: Polyglycerol-phosphate alpha-glucosyltransferase | Prenol-45n teichoic acid + 45 UDPglucose ⇌ 45 H+ + Prenol-45n teichoic acid-glucose substituted + 45 UDP | cytosol | - | - | -
G1PACT: glucosamine-1-phosphate N-acetyltransferase | Acetyl-CoA + D-Glucosamine 1-phosphate → N-Acetyl-D-glucosamine 1-phosphate + CoA + H+ | cytosol | 2.3.1.157 | 760746.3.974_5_4.peg | -
GLNSP1: glutamine synthetase (uaaAgld) | ATP + Ammonium + Undecaprenyl-diphospho-N-acetylmuramoyl-(N-acetylglucosamine)-L-alanyl-D-glutamyl-L-lysyl-D-alanyl-D-alanine → ADP + H+ + phosphate + Undecaprenyl-diphospho-N-acetylmuramoyl-(N-acetylglucosamine)-L-alanyl-D-glutaminyl-L-lysyl-D-alanyl-D-alanine | cytosol | 6.3.1.2 | SPAR5_RS05530 | -
HDG3PACT: Hexadecanoyl(palmitoyl)-glycerol-3-phosphate O-acyltransferase | Glycerol 3-phosphate + fa6coa,Iso-C16:0 CoA Isohexadecanoyl-CoA ⇌ 1-hexadecanoyl-sn-glycerol 3-phosphate + CoA | cytosol | - | SPAR5_RS07085 and SPAR5_RS03360 | -
IHDUDPMG: isoheptadecanoyl-UDP-glucosyltransferase (monoglucosyl) | 1,2-Diisoheptadecanoyl-sn-glycerol + UDPglucose ⇌ H+ + Monoglucosyl-1,2 diisoheptadecanoylglycerol + UDP | cytosol | - | - | -
IHDUDPG: isoheptadecanoyl-UDP-glucosyltransferase (diglucosyl) | Monoglucosyl-1,2 diisoheptadecanoylglycerol + UDPglucose ⇌ Diglucosyl-1,2 diisoheptadecanoylglycerol + H+ + UDP | cytosol | - | - | -
TECA1SI17: isoheptadecanoyl-lipoteichoic acid synthesis (n=24), linked, unsubstituted | 24 CDPglycerol + Diglucosyl-1,2 diisoheptadecanoylglycerol ⇌ 24 CMP + 24 H+ + Isoheptadecanoyllipoteichoic acid (n=24), linked, unsubstituted | cytosol | 2.7.8.12 | - | -
TECA2SI17: Isoheptadecanoyl-lipoteichoic acid synthesis n=24 linked glucose substituted | Isoheptadecanoyllipoteichoic acid (n=24), linked, unsubstituted + 24 UDPglucose ⇌ 24 H+ + Isoheptadecanoyllipoteichoic acid (n=24), linked, glucose substituted + 24 UDP | cytosol | - | - | -
TECA3SI17: Isoheptadecanoyl-lipoteichoic acid synthesis n=24 unlinked D-alanine substituted | 24 D-alanine + 24 ATP + Isoheptadecanoyllipoteichoic acid (n=24), linked, unsubstituted → 24 AMP + 24 H2O + Isoheptadecanoyllipoteichoic acid (n=24), linked, D-alanine substituted + 24 Diphosphate | cytosol | - | SPAR5_RS13220 | -
TECA5SI17: isoheptadecanoyl-lipoteichoic acid synthesis (n=24), linked, N-acetylglucosamine substituted | Isoheptadecanoyllipoteichoic acid (n=24), linked, unsubstituted + 24 UDP-N-acetyl-alpha-D-glucosamine(2-) ⇌ 24 H+ + Isoheptadecanoyllipoteichoic acid (n=24), linked, N-acetyl-D-glucosamine + 24 UDP | cytosol | 2.7.8.- | - | -
PGAMT: phosphoglucosamine mutase | D-Glucosamine 1-phosphate ⇌ D-Glucosamine 6-phosphate | cytosol | 5.4.2.10 | 760746.3.1462_3.peg | -
SGAT: Stearoyl-glycerol-3-phosphate O-acyltransferase | Glycerol 3-phosphate + Stearoyl-CoA (n-C18:0CoA) → 1-octadecanoyl-sn-glycerol 3-phosphate + CoA | cytosol | - | SPAR5_RS07085 and SPAR5_RS03360 | -
SUDPMGT: Stearoyl-UDP-glucosyltransferase monoglucosyl | 1,2-Diacyl-sn-glycerol (dioctadecanoyl, n-C18:0) + UDPglucose → H+ + Monoglucosyl-1,2 distearoylglycerol + UDP | cytosol | - | - | -
SUDPDGT: Stearoyl-UDP-glucosyltransferase diglucosyl | Monoglucosyl-1,2 distearoylglycerol + UDPglucose → Diglucosyl-1,2 distearoylglycerol + H+ + UDP | cytosol | - | - | -
TECA1S180: stearoyl-lipoteichoic acid synthesis (n=24), linked, unsubstituted | 24 CDPglycerol + Diglucosyl-1,2 distearoylglycerol ⇌ 24 CMP + 24 H+ + Stearoyllipoteichoic acid (n=24), linked, unsubstituted | cytosol | 2.7.8.12 | - | -
TECA2S180: Stearoyl-lipoteichoic acsd synthesis n=24 linked glucose substituted | Stearoyllipoteichoic acid (n=24), linked, unsubstituted + 24 UDPglucose ⇌ 24 H+ + Stearoyllipoteichoic acid (n=24), linked, glucose substituted + 24 UDP | cytosol | - | - | -
TECA3S180: Stearoyl-lipoteichoic acid synthesis n=24 unlinked D-alanine substituted | 24 D-alanine + 24 ATP + Stearoyllipoteichoic acid (n=24), linked, unsubstituted → 24 AMP + 24 H2O + 24 Diphosphate + Stearoyllipoteichoic acid (n=24), linked, D-alanine substituted | cytosol | - | SPAR5_RS13220 | -
TECA5S180: stearoyl-lipoteichoic acid synthesis (n=24), linked, N-acetylglucosamine substituted | Stearoyllipoteichoic acid (n=24), linked, unsubstituted + 24 UDP-N-acetyl-alpha-D-glucosamine(2-) ⇌ 24 H+ + Stearoyllipoteichoic acid (n=24), linked, N-acetyl-D-glucosamine + 24 UDP | cytosol | 2.7.8.- | - | -
TDG3PACT: Tetradecanoyl-CoA(myristoyl)-glycerol-3-phosphate O-acyltransferase | Glycerol 3-phosphate + Tetradecanoyl-CoA (n-C14:0CoA) ⇌ 1-tetradecanoyl-sn-glycerol 3-phosphate + CoA | cytosol | - | SPAR5_RS03360 and SPAR5_RS07085 | -
TDPDRE: DTDP-4-Dehydrorhamnose 3, 5-Epimerase | dTDP-4-dehydro-6-deoxy-alpha-D-glucose(2-) → dTDP-4-dehydro-6-deoxy-L-mannose(2-) | cytosol | 5.1.3.13 | SPAR5_RS04925 | -
TECA1SAI17: anteisoheptadecanoyl-lipoteichoic acid synthesis (n=24), linked, unsubstituted | 24 CDPglycerol + Diglucosyl-1,2 dianteisoheptadecanoylglycerol ⇌ Anteisoheptadecanoyllipoteichoic acid (n=24), linked, unsubstituted + 24 CMP + 24 H+ | cytosol | 2.7.8.12 | - | -
TECA2SAI17: Anteisoheptadecanoyl-lipoteichoic acid synthesis n=24 linked glucose substituted | Anteisoheptadecanoyllipoteichoic acid (n=24), linked, unsubstituted + 24 UDPglucose ⇌ Anteisoheptadecanoyllipoteichoic acid (n=24), linked, glucose substituted + 24 H+ + 24 UDP | cytosol | - | - | -
TECA3SAI17: Anteisoheptadecanoyl-lipoteichoic acid synthesis n=24 unlinked D-alanine substituted | Anteisoheptadecanoyllipoteichoic acid (n=24), linked, unsubstituted + 24 D-alanine + 24 ATP → Anteisoheptadecanoyllipoteichoic acid (n=24), linked, D-alanine substituted + 24 AMP + 24 H2O + 24 Diphosphate | cytosol | - | SPAR5_RS13220 | -
TECA5SAI17: anteisoheptadecanoyl-lipoteichoic acid synthesis (n=24), linked, N-acetylglucosamine substituted | Anteisoheptadecanoyllipoteichoic acid (n=24), linked, unsubstituted + 24 UDP-N-acetyl-alpha-D-glucosamine(2-) ⇌ Anteisoheptadecanoyllipoteichoic acid (n=24), linked, N-acetyl-D-glucosamine + 24 H+ + 24 UDP | cytosol | 2.7.8.- | - | -
TECA3S140: Myristoyl-lipoteichoic acid synthesis n=24 unlinked D-alanine substituted | 24 D-alanine + 24 ATP + Myristoyllipoteichoic acid (n=24), linked, unsubstituted → 24 AMP + 24 H2O + Myristoyllipoteichoic acid (n=24), linked, D-alanine substituted + 24 Diphosphate | cytosol | - | SPAR5_RS13220 | -
TECA3S160: Palmitoyl-lipoteichoic acid synthesis n=24 unlinked D-alanine substituted | 24 D-alanine + 24 ATP + Palmitoyllipoteichoic acid (n=24), linked, unsubstituted → 24 AMP + 24 H2O + Palmitoyllipoteichoic acid (n=24), linked, D-alanine substituted + 24 Diphosphate | cytosol | - | SPAR5_RS13220 | -
TECA3SAI15: Anteisopentadecanoyl-lipoteichoic acid synthesis n=24 unlinked D-alanine substituted | Anteisopentadecanoyllipoteichoic acid (n=24), linked, unsubstituted + 24 D-alanine + 24 ATP → Anteisopentadecanoyllipoteichoic acid (n=24), linked, D-alanine substituted + 24 AMP + 24 H2O + 24 Diphosphate | cytosol | - | SPAR5_RS13220 | -
TECA3SI14: Isotetradecanoyl-lipoteichoic acid synthesis n=24 unlinked D-alanine substituted | 24 D-alanine + 24 ATP + Isotetradecanoyllipoteichoic acid (n=24), linked, unsubstituted → 24 AMP + 24 H2O + Isotetradecanoyllipoteichoic acid (n=24), linked, D-alanine substituted + 24 Diphosphate | cytosol | - | SPAR5_RS13220 | -
TECA3SI15: Isopentadecanoyl-lipoteichoic acid synthesis n=24 unlinked D-alanine substituted | 24 D-alanine + 24 ATP + Isopentadecanoyllipoteichoic acid (n=24), linked, unsubstituted → 24 AMP + 24 H2O + Isopentadecanoyllipoteichoic acid (n=24), linked, D-alanine substituted + 24 Diphosphate | cytosol | - | SPAR5_RS13220 | -
TECA3SI16: Isohexadecanoyl-lipoteichoic acid synthesis n=24 unlinked D-alanine substituted | 24 D-alanine + 24 ATP + Isohexadecanoyllipoteichoic acid (n=24), linked, unsubstituted → 24 AMP + 24 H2O + Isohexadecanoyllipoteichoic acid (n=24), linked, D-alanine substituted + 24 Diphosphate | cytosol | - | SPAR5_RS13220 | -
UAPGR: UDP-N-acetylenolpyruvoylglucosamine reductase | H+ + NADPH + UDP-N-acetyl-3-O-(1-carboxyvinyl)-D-glucosamine → NADP+ + UDP-N-acetylmuramate | cytosol | 1.1.1.158 | SPAR5_RS09290 | -
UAMAS: UDP-N-acetylmuramoyl-L-alanine synthetase | L-alanine + ATP + UDP-N-acetylmuramate → ADP + H+ + phosphate + UDP-N-acetylmuramoyl-L-alanine | cytosol | 6.3.2.8 | SPAR5_RS09875 | -
UAMAGS: UDP-N-acetylmuramoyl-L-alanyl-D-glutamate synthetase | ATP + D-Glutamate + UDP-N-acetylmuramoyl-L-alanine → ADP + H+ + phosphate + UDP-N-acetylmuramoyl-L-alanyl-D-glutamate | cytosol | 6.3.2.9 | SPAR5_RS06365 | -
UAAGDS: UDP-N-acetylmuramoyl-L-alanyl-D-glutamyl-meso-2,6-diaminopimelate synthetase | meso-2,6-Diaminoheptanedioate + ATP + UDP-N-acetylmuramoyl-L-alanyl-D-glutamate → ADP + H+ + phosphate + UDP-N-acetylmuramoyl-L-alanyl-D-gamma-glutamyl-meso-2,6-diaminopimelate | cytosol | 6.3.2.13 | - | -
UGMDDS: UDP-N-acetylmuramoyl-L-alanyl-D-glutamyl-meso-2,6-diaminopimeloyl-D-alanyl-D-alanine synthetase | D-Alanyl-D-alanine + ATP + UDP-N-acetylmuramoyl-L-alanyl-D-gamma-glutamyl-meso-2,6-diaminopimelate → ADP + H+ + phosphate + UDP-N-acetylmuramoyl-L-alanyl-D-glutamyl-meso-2,6-diaminopimeloyl-D-alanyl-D-alanine | cytosol | 6.3.2.15 | - | -
UDCPDPS: Undecaprenyl diphosphate synthase | Farnesyl diphosphate + 8 Isopentenyl diphosphate → 8 Diphosphate + Undecaprenyl diphosphate | cytosol | 2.5.1.31 | SPAR5_RS04460 | -
URFGTT | 2-Octaprenyl-6-methoxy-1,4-benzoquinone + S-Adenosyl-L-methionine → 2-Octaprenyl-3-methyl-6-methoxy-1,4-benzoquinone + S-Adenosyl-L-homocysteine + H+ | cytosol | 2.1.1.- | - | -

Genes: SPAR5_RS13235, SPAR5_RS13225, SPAR5_RS13230, SPAR5_RS13220, 760746.3.974_5_4.peg, SPAR5_RS05530, SPAR5_RS07085, SPAR5_RS03360, SPAR5_RS04830, SPAR5_RS12845, SPAR5_RS04955, SPAR5_RS12325, 760746.3.1462_3.peg, SPAR5_RS04925, SPAR5_RS06370, SPAR5_RS06365, SPAR5_RS09875, SPAR5_RS09290, SPAR5_RS04460